One subsystem of filtered-Reactions.tbl (DriesClose/Validation-PaRMMoSaHN), a genome-scale metabolic model of an organism or community that the file does not name: 4 reactions and 1 gene.

1. CDP-choline:1,2-diacyl-sn-glycerol cholinephosphotransferase, EC 2.7.8.2, 2.7.8.16
   CDPcholine + 1,2-Diacyl-sn-glycerol => H+ + CMP + Lecithin  (cytosol)
   Genes: EGBHEG_20505

2. CDP-choline:1-alkyl-2-acetylglycerol cholinephosphotransferase, EC 2.7.8.2, 2.7.8.16
   CDPcholine + 1-Alkyl-2-acetyl-sn-glycerol <=> H+ + CMP + 2-Acetyl-1-alkyl-sn-glycero-3-phosphocholine  (cytosol)
   Genes: EGBHEG_20505

3. CMP-N-trimethyl-2-aminoethylphosphonate:1,2-diacylglycerol cholinephosphotransferase, EC 2.7.8.2, 2.7.8.16
   1,2-Diacyl-sn-glycerol + CMP-2-trimethylaminoethylphosphonate <=> H+ + CMP + Diacylglyceryl-2-trimethylaminoethylphosphonate  (cytosol)
   Genes: EGBHEG_20505

4. rxn07266, EC 2.7.8.2, 2.7.8.16
   CDPcholine + 1-Alkyl-2-acylglycerol <=> H+ + CMP + 1-Radyl-2-acyl-sn-glycero-3-phosphocholine  (cytosol)
   Genes: EGBHEG_20505

Subsystem: palmitoyl ethanolamide biosynthesis